GCF_964249795.1 (pascalaldo/bigg_models_data): Transport of unknown mechanism
Organism: an organism or community that the file does not name
5 reactions.
The model file names no subsystems; reactions are grouped by the subsystem or pathway that their identifiers have in BiGG, VMH, KEGG or MetaCyc, so a group may be only a fragment of its pathway.

1. DH23t
   2,3-Dihydroxybenzoate [cytosol] + H+ [cytosol] => 2,3-dihydroxybenzoate [extracellular space]

Boundary reactions, cytosol, both ways: Biotin.

Boundary reactions, extracellular space, leaves the system: Hydroxylamine.

Boundary reactions, extracellular space, both ways: Thiamin; Trimethylamine.